Sulfur metabolism in an organism or community that the file does not name
Subsystem of NT5006 (franciscozorrilla/melanie_screen_GEMs), a genome-scale metabolic model of an organism or community that the file does not name. It holds 6 reactions.
The model file names no subsystems; reactions are grouped by the subsystem or pathway that their identifiers have in BiGG, VMH, KEGG or MetaCyc, so a group may be only a fragment of its pathway.

- Adenosine 5'-phosphosulfate + Reduced thioredoxin -> AMP + 2 H+ + Sulfite + Oxidized thioredoxin in the cytosol. Adenosine 5'-phosphosulfate reductase; (EC 1.8.4.10), no gene assigned.
- 2 Reduced glutathione + Thiosulfate <-> Oxidized glutathione + Hydrogen sulfide + Sulfite in the cytosol. Thiosulfate Reductase (EC 2.8.1.3), no gene assigned.
- Reduced FMN + O2 + Taurine -> Aminoacetaldehyde + FMN + H+ + H2O + Sulfite in the cytosol. FMNH2 dependent monooxygenase, no gene assigned.
- Aminoacetaldehyde + H2O + NAD+ -> Glycine + 2 H+ + NADH in the cytosol. Aminoacetaldehyde oxidation, no gene assigned.
- 3 H2O + 3 NADP+ + Methanethiol <-> 4 H+ + Methanesulfonate + 3 NADPH in the cytosol. Metanesulfonate reductase  NADPH2 (EC 1.8.2.2), no gene assigned.
- 8 H+ + Sulfite + 6 Periplasmic cytochromes c type - reduced -> 3 H2O + Hydrogen sulfide + 6 Periplasmic cytochromes c type oxidized in the periplasm. Sulfite reductase (cytochrome) periplasmic, no gene assigned.